AGORA2 Streptococcus anginosus SK52: Nucleotide interconversion
Organism: Streptococcus anginosus SK52
61 reactions and 46 genes.

1. Adenylate Kinase (ADK1), EC 2.7.4.3
   AMP + ATP <-> 2 ADP  (cytosol)
   Genes: 1000570.3.530_17.peg
   Rhea 12976; KEGG R00127; MetaNetX MNXR95450

2. Adentylate Kinase (GTP) (ADK3), EC 2.7.4.10, 2.7.4.4
   AMP + GTP <-> ADP + GDP  (cytosol)
   Genes: 1000570.3.530_17.peg
   MetaNetX MNXR95452

3. Adenylate Cyclase (ADNCYC), EC 4.6.1.1
   ATP -> 3,5-cyclic AMP(1-) + Diphosphate  (cytosol)
   Genes: (EL079_RS02110 [WP_003032512.1] or B6C93_RS03935) or (B6C93_RS03935 or EL079_RS02110 [WP_003032512.1])
   Rhea 15392; KEGG R00089; MetaNetX MNXR95444

4. Adenosine Kinase (ADNK1), EC 2.7.1.20, 2.7.1.74
   Adenosine + ATP -> ADP + AMP + H+  (cytosol)
   Genes: coaE [WP_003032818.1] or B6C93_RS03500
   Rhea 20827; KEGG R00185; MetaNetX MNXR95456

5. ADPribose Diphosphatase (ADPRDP), EC 3.6.1.13
   ADPribose + H2O -> AMP + 2 H+ + alpha-D-Ribose 5-phosphate  (cytosol)
   Genes: EL079_RS03590 [WP_003030635.1] or EL079_RS04840 [WP_003032124.1] or B6C93_RS01210 or B6C93_RS02455
   MetaNetX MNXR95480

6. 3, 5-Bisphosphate Nucleotidase (BPNT), EC 3.1.3.7, 3.1.3.97
   H2O + adenosine 3,5-bismonophosphate(4-) -> AMP + phosphate  (cytosol)
   Rhea 10043; KEGG R00188; MetaNetX MNXR96321

7. ATPcytidine 5-Phosphotransferase (CYTDK1), EC 2.7.1.213, 2.7.1.48
   ATP + Cytidine -> ADP + CMP + H+  (cytosol)
   Genes: B6C93_RS02165 or udk [WP_003032866.1]
   Rhea 24677; KEGG R00513; MetaNetX MNXR97041

8. cytidine kinase (GTP) (CYTDK2), EC 2.7.1.213, 2.7.1.48
   Cytidine + GTP -> CMP + GDP + H+  (cytosol)
   Genes: B6C93_RS02165 or udk [WP_003032866.1]
   Rhea 28165; KEGG R00517; MetaNetX MNXR97042

9. Cytidylate Kinase (CMP) (CYTK1), EC 2.7.4.14, 2.7.4.25
   ATP + CMP <-> ADP + CDP  (cytosol)
   Genes: cmk [WP_003032869.1] or B6C93_RS02125
   Rhea 11603; KEGG R00512; MetaNetX MNXR97047

10. adenylate kinase (CTP) (ADK5)
   AMP + CTP <-> ADP + CDP  (cytosol)
   Genes: 1000570.3.530_17.peg

11. Nucleoside-Diphosphate Kinase (ATP:CDP) (NDPK3), EC 2.7.4.6
   ATP + CDP <-> ADP + CTP  (cytosol)
   Genes: B6C93_RS02475 or ndk [WP_003030661.1]
   Rhea 25240; KEGG R00570; MetaNetX MNXR101936

12. ribonucleoside-triphosphate reductase (CTP) (RNTR3), EC 1.17.4.2
   CTP + Reduced thioredoxin -> dCTP + H2O + Oxidized thioredoxin  (cytosol)
   Genes: B6C93_RS05415
   KEGG R02022; MetaNetX MNXR104076

13. adenylate kinase (dCTP) (ADK8)
   AMP + dCTP <-> ADP + dCDP  (cytosol)
   Genes: 1000570.3.530_17.peg

14. Cytidylate Kinase (dCMP) (CYTK2), EC 2.7.4.13, 2.7.4.14, 2.7.4.25
   ATP + dCMP <-> ADP + dCDP  (cytosol)
   Genes: B6C93_RS02125 or cmk [WP_003032869.1]
   Rhea 25097; KEGG R01665; MetaNetX MNXR97053

15. Nucleoside-Diphosphate Kinase (ATP:dCDP) (NDPK7), EC 2.7.4.6
   ATP + dCDP <-> ADP + dCTP  (cytosol)
   Genes: B6C93_RS02475 or ndk [WP_003030661.1]
   Rhea 27681; KEGG R02326; MetaNetX MNXR101939

16. Ribonucleoside-Diphosphate Reductase (CDP) (RNDR3), EC 1.17.4.1
   CDP + Reduced thioredoxin -> dCDP + H2O + Oxidized thioredoxin  (cytosol)
   Genes: B6C93_RS04960 and B6C93_RS07915 and B6C93_RS04955
   KEGG R02024; MetaNetX MNXR104064

17. Deoxyadenosine Kinase (DADNK), EC 2.7.1.145, 2.7.1.74, 2.7.1.76
   ATP + 2-deoxyadenosine -> ADP + dAMP(2-) + H+  (cytosol)
   Genes: (EL079_RS09035 [WP_003026903.1] or B6C93_RS06425) and B6C93_RS06425
   Rhea 23455; KEGG R02089; MetaNetX MNXR97079

18. ATP:AMP Phosphotransferase Ec:2.7.4.11 (r0345)
   ATP + dAMP(2-) <-> ADP + dADP  (cytosol)
   Genes: (B6C93_RS05670 or EL079_RS08280 [WP_003031144.1]) or EL079_RS00330 [WP_003023578.1]
   MetaNetX MNXR68634

19. adenylate kinase (dATP) (ADK7)
   AMP + dATP <-> ADP + dADP  (cytosol)
   Genes: 1000570.3.530_17.peg

20. guanylate kinase (GMPdATP) (GK2), EC 2.7.4.8
   dATP + GMP <-> dADP + GDP  (cytosol)
   Genes: gmk [WP_003031469.1] or B6C93_RS00595
   MetaNetX MNXR69139

21. Nucleoside-Diphosphate Kinase (ATP:dADP) (NDPK8), EC 2.7.4.6
   ATP + dADP <-> ADP + dATP  (cytosol)
   Genes: B6C93_RS02475 or ndk [WP_003030661.1]
   Rhea 27677; KEGG R01137; MetaNetX MNXR101940

22. Deoxyuridine Kinase (ATP:Deoxyuridine) (DURIK1), EC 2.7.1.145, 2.7.1.21
   ATP + Deoxyuridine -> ADP + dUMP + H+  (cytosol)
   Genes: B6C93_RS03120 or EL079_RS02925 [WP_018543486.1]
   Rhea 28209; KEGG R02099; MetaNetX MNXR97817

23. Thymidylate Synthase (TMDS), EC 2.1.1.45
   dUMP + 5,10-Methylenetetrahydrofolate -> 7,8-Dihydrofolate + dTMP  (cytosol)
   Genes: 1000570.3.1273_20.peg
   KEGG R02101; MetaNetX MNXR104889

24. DTMP Kinase (DTMPK), EC 2.7.4.12, 2.7.4.13, 2.7.4.9
   ATP + dTMP -> ADP + dTDP  (cytosol)
   Genes: B6C93_RS01015 or tmk [WP_003032352.1]
   Rhea 13520; KEGG R02094; MetaNetX MNXR97804

25. adenylate kinase (dTTP) (ADK10)
   AMP + dTTP <-> ADP + dTDP  (cytosol)
   Genes: 1000570.3.530_17.peg

26. Nucleoside-Diphosphate Kinase (ATP:dTDP) (NDPK4), EC 2.7.4.6
   ATP + dTDP <-> ADP + dTTP  (cytosol)
   Genes: B6C93_RS02475 or ndk [WP_003030661.1]
   Rhea 27685; KEGG R02093; MetaNetX MNXR101937

27. ATP:dUMP Phosphotransferase (URIDK3), EC 3.2.1.18
   ATP + dUMP <-> ADP + dUDP  (cytosol)
   Genes: (B6C93_RS00595 or gmk [WP_003031469.1]) or tmk [WP_003032352.1]
   MetaNetX MNXR70065

28. adenylate kinase (dUTP) (ADK11)
   AMP + dUTP <-> ADP + dUDP  (cytosol)
   Genes: 1000570.3.530_17.peg

29. Nucleoside-Diphosphate Kinase (ATP:dUDP) (NDPK6), EC 2.7.4.6
   ATP + dUDP <-> ADP + dUTP  (cytosol)
   Genes: B6C93_RS02475 or ndk [WP_003030661.1]
   Rhea 28585; KEGG R02331; MetaNetX MNXR101938

30. Deoxyuridine Phosphorylase (DURIPP), EC 2.4.2.1, 2.4.2.2, 2.4.2.3, 2.4.2.4
   Deoxyuridine + phosphate <-> 2-Deoxy-D-ribose 1-phosphate + uracil  (cytosol)
   Genes: (B6C93_RS08665 or B6C93_RS04665 or B6C93_RS04660) or (EL079_RS03395 [WP_018543466.1] or B6C93_RS02650) or (EL079_RS01365 [WP_003031435.1] or deoD [WP_022524449.1])
   Rhea 22827; KEGG R02484; MetaNetX MNXR97818

31. Inosine hydrolase (INSH), EC 3.2.2.8
   H2O + Inosine -> Hypoxanthine + D-ribose  (cytosol)
   Genes: mutM [WP_003032837.1]
   MetaNetX MNXR69281

32. Nucleoside-Diphosphate Kinase (ATP:GDP) (NDPK1), EC 2.7.4.6
   ATP + GDP <-> ADP + GTP  (cytosol)
   Genes: B6C93_RS02475 or ndk [WP_003030661.1]
   Rhea 27689; KEGG R00330; MetaNetX MNXR96119

33. Nucleoside-Diphosphate Kinase (ATP:DIDP) (NDPK10), EC 2.7.4.6
   ATP + dIDP <-> ADP + dITP(4-)  (cytosol)
   Genes: ndk [WP_003030661.1]
   Rhea 30942; KEGG R03530; MetaNetX MNXR101934

34. Nucleoside-Diphosphate Kinase (ATP:UDP) (NDPK2), EC 2.7.4.6
   ATP + UDP <-> ADP + UTP  (cytosol)
   Genes: 1000570.3.203_16.peg
   Rhea 25101; KEGG R00156; MetaNetX MNXR101935

35. CTP Synthase (NH3) (CTPS1), EC 6.3.4.2
   ATP + Ammonium + UTP -> ADP + CTP + 2 H+ + phosphate  (cytosol)
   Genes: B6C93_RS06810
   Rhea 16600; KEGG R00571; MetaNetX MNXR96944

36. UTPcytidine 5-phosphotransferase (CYTDK4), EC 2.7.1.48
   Cytidine + UTP -> CMP + H+ + UDP  (cytosol)
   Genes: B6C93_RS02165 or udk [WP_003032866.1]
   MetaNetX MNXR73672

37. ribonucleoside-triphosphate reductase (UTP) (RNTR4), EC 1.17.4.2
   Reduced thioredoxin + UTP -> dUTP + H2O + Oxidized thioredoxin  (cytosol)
   Genes: B6C93_RS05415
   KEGG R02023; MetaNetX MNXR104079

38. Uridine triphosphate:AMP phosphotransferase (UTPATPT), EC 2.7.4.10
   AMP + UTP <-> ADP + UDP  (cytosol)
   Genes: 1000570.3.530_17.peg
   MetaNetX MNXR73615

39. ATP:nucleoside-phosphate phosphotransferase (NPPH)
   ATP + Nucleoside phosphate <-> ADP + Nucleoside diphosphate  (cytosol)
   Genes: gmk [WP_003031469.1] or B6C93_RS00595

40. Purine-Nucleoside Phosphorylase (Adenosine) (PUNP1), EC 2.4.2.1
   Adenosine + phosphate <-> Adenine + alpha-D-Ribose 1-phosphate  (cytosol)
   Genes: (B6C93_RS04665 or B6C93_RS08665 or B6C93_RS04660) or (EL079_RS01365 [WP_003031435.1] or deoD [WP_022524449.1])
   Rhea 27645; KEGG R01561; MetaNetX MNXR103343

41. Purine-Nucleoside Phosphorylase (Xanthosine) (PUNP7), EC 2.4.2.-, 2.4.2.1
   phosphate + xanthosine <-> alpha-D-Ribose 1-phosphate + Xanthine  (cytosol)
   Genes: (B6C93_RS04660 or B6C93_RS08665 or B6C93_RS04665) or (deoD [WP_022524449.1] or EL079_RS01365 [WP_003031435.1])
   Rhea 27641; KEGG R02297; MetaNetX MNXR103349

42. Ribonucleoside-Diphosphate Reductase (ADP) (RNDR1), EC 1.17.4.1
   ADP + Reduced thioredoxin -> dADP + H2O + Oxidized thioredoxin  (cytosol)
   Genes: B6C93_RS07915 and B6C93_RS04955 and B6C93_RS04960
   KEGG R02017; MetaNetX MNXR104060

43. Ribonucleoside-Diphosphate Reductase (GDP) (RNDR2), EC 1.17.4.1
   GDP + Reduced thioredoxin -> dGDP + H2O + Oxidized thioredoxin  (cytosol)
   Genes: B6C93_RS04960 and B6C93_RS07915 and B6C93_RS04955
   KEGG R02019; MetaNetX MNXR104062

44. adenylate kinase (dGTP) (ADK9)
   AMP + dGTP <-> ADP + dGDP  (cytosol)
   Genes: 1000570.3.530_17.peg

45. Deoxyguanylate Kinase (dGMP:ATP) (DGK1), EC 2.7.4.12, 2.7.4.13, 2.7.4.8
   ATP + dGMP <-> ADP + dGDP  (cytosol)
   Genes: (gmk [WP_003031469.1] or B6C93_RS00595) or (gmk [WP_003031469.1] or B6C93_RS00595)
   Rhea 12700; KEGG R02090; MetaNetX MNXR97320

46. Nucleoside-Diphosphate Kinase (ATP:dGDP) (NDPK5), EC 2.7.4.6
   ATP + dGDP <-> ADP + dGTP  (cytosol)
   Genes: B6C93_RS02475 or ndk [WP_003030661.1]
   Rhea 27693; KEGG R01857; MetaNetX MNXR96118

47. Nucleoside triphosphate tripolyhydrolase (NTPTP1), EC 3.1.5.1
   dGTP + H2O -> Deoxyguanosine + triphosphate(5-)  (cytosol)
   Genes: B6C93_RS01460
   MetaNetX MNXR69563

48. ATP:Deoxyguanosine 5-Phosphotransferase (r0456), EC 2.7.1.113
   ATP + Deoxyguanosine -> ADP + dGMP + H+  (cytosol)
   Genes: (B6C93_RS06425 and (B6C93_RS06425 or EL079_RS09035 [WP_003026903.1])) or B6C93_RS06425
   MetaNetX MNXR1527

49. adenylate kinase (Inorganic triphosphate) (ADK2), EC 2.7.4.3
   AMP + triphosphate(5-) <-> ADP + Diphosphate  (cytosol)
   Genes: EL079_RS08280 [WP_003031144.1] or B6C93_RS05670
   MetaNetX MNXR480

50. Ribonucleoside-Diphosphate Reductase (UDP) (RNDR4), EC 1.17.4.1
   Reduced thioredoxin + UDP -> dUDP + H2O + Oxidized thioredoxin  (cytosol)
   Genes: B6C93_RS04955 and B6C93_RS07915 and B6C93_RS04960
   KEGG R02018; MetaNetX MNXR104066

51. ribonucleoside-triphosphate reductase (ATP) (RNTR1), EC 1.17.4.2
   ATP + Reduced thioredoxin -> dATP + H2O + Oxidized thioredoxin  (cytosol)
   Genes: B6C93_RS05415
   KEGG R02014; MetaNetX MNXR104070

52. ribonucleoside-triphosphate reductase (GTP) (RNTR2), EC 1.17.4.2
   GTP + Reduced thioredoxin -> dGTP + H2O + Oxidized thioredoxin  (cytosol)
   Genes: B6C93_RS05415
   KEGG R02020; MetaNetX MNXR104073

53. Thymidine Kinase (ATP:Thymidine) (TMDK1), EC 2.7.1.145, 2.7.1.21
   ATP + Thymidine -> ADP + dTMP + H+  (cytosol)
   Genes: B6C93_RS03120 or EL079_RS02925 [WP_018543486.1]
   KEGG R01567; MetaNetX MNXR104885

54. UMP Kinase (UMPK), EC 2.7.4.14, 2.7.4.22, 2.7.4.4
   ATP + UMP <-> ADP + UDP  (cytosol)
   Genes: (B6C93_RS05670 or EL079_RS08280 [WP_003031144.1]) or (gmk [WP_003031469.1] or B6C93_RS00595)
   KEGG R00158; MetaNetX MNXR105118

55. Adenylosuccinate Synthase (ADSS), EC 6.3.4.4
   L-aspartate + GTP + IMP -> N6-(1,2-Dicarboxyethyl)-AMP + GDP + 2 H+ + phosphate  (cytosol)
   Genes: 1000570.3.176.peg
   Rhea 15756; KEGG R01135; MetaNetX MNXR95495

56. ITPcytidine 5-phosphotransferase (CYTDK3), EC 2.7.4.14
   Cytidine + ITP(3-) -> CMP + H+ + IDP(3-)  (cytosol)
   Genes: cmk [WP_003032869.1] or B6C93_RS02125
   MetaNetX MNXR73711

57. Nucleoside-Diphosphate Kinase (ATP:IDP) (NDPK9), EC 2.7.4.6
   ATP + IDP(3-) <-> ADP + ITP(3-)  (cytosol)
   Genes: B6C93_RS02475 or ndk [WP_003030661.1]
   Rhea 30350; KEGG R00722; MetaNetX MNXR101941

58. Guanylate Kinase (GMP:ATP) (GK1), EC 2.7.4.8
   ATP + GMP <-> ADP + GDP  (cytosol)
   Genes: (gmk [WP_003031469.1] or B6C93_RS00595) or (gmk [WP_003031469.1] or B6C93_RS00595)
   Rhea 20783; KEGG R00332; MetaNetX MNXR100144

59. GMP Reductase (GMPR), EC 1.7.1.7
   GMP + 2 H+ + NADPH -> IMP + NADP+ + Ammonium  (cytosol)
   Genes: 1000570.3.670.peg
   Rhea 17188; KEGG R01134; MetaNetX MNXR100382

60. IMP Dehydrogenase (IMPD), EC 1.1.1.205
   H2O + IMP + NAD+ -> H+ + NADH + Xanthosine 5-phosphate  (cytosol)
   Genes: 1000570.3.1735_19.peg
   Rhea 11711; KEGG R01130; MetaNetX MNXR100830

61. GMP Synthase (GMPS2), EC 6.3.5.2
   ATP + L-glutamine + H2O + Xanthosine 5-phosphate -> AMP + L-glutamate + GMP + 2 H+ + Diphosphate  (cytosol)
   Genes: 1000570.3.232_17.peg
   Rhea 11683; KEGG R01231; MetaNetX MNXR100384